Cardiolipin Biosynthesis CL(22:5(7Z,10Z,13Z,16Z,19Z)/18:0/18:0/18:1(9Z)) (SMP0239092)

Organism: Homo sapiens
Category: Metabolite Pathway / Metabolic

Reactions among these elements:
1. Dihydroxyacetone phosphate + NADH => Glycerol 3-phosphate + NAD; enzyme: Glycerol-3-phosphate dehydrogenase [NAD(+)], cytoplasmic (GPD1)
2. Clupanodonoyl-CoA + Glycerol 3-phosphate => Coenzyme A + LysoPA(22:5(7Z,10Z,13Z,16Z,19Z)/0:0); enzyme: Glycerol-3-phosphate acyltransferase (GPAM)
3. LysoPA(22:5(7Z,10Z,13Z,16Z,19Z)/0:0) + Stearoyl-CoA => PA(22:5(7Z,10Z,13Z,16Z,19Z)/18:0) + Coenzyme A; enzyme: 1-Acyl-sn-glycerol-3-phosphate acyltransferase epsilon (AGPAT5)
4. Cytidine triphosphate + PA(22:5(7Z,10Z,13Z,16Z,19Z)/18:0) => Pyrophosphate + CDP-DG(22:5(7Z,10Z,13Z,16Z,19Z)/18:0); enzyme: Phosphatidate cytidylyltransferase 2 (CDS2)
5. CDP-DG(22:5(7Z,10Z,13Z,16Z,19Z)/18:0) + Glycerol 3-phosphate => PGP(22:5(7Z,10Z,13Z,16Z,19Z)/18:0) + Cytidine monophosphate; enzyme: CDP-diacylglycerol--glycerol-3-phosphate 3-phosphatidyltransferase, mitochondrial (PGS1)

Proteins:
Glycerol-3-phosphate dehydrogenase [NAD(+)], cytoplasmic (GPD1, P21695); 1-Acyl-sn-glycerol-3-phosphate acyltransferase epsilon (AGPAT5, Q9NUQ2); Phosphatidate cytidylyltransferase 2 (CDS2, O95674); CDP-diacylglycerol--glycerol-3-phosphate 3-phosphatidyltransferase, mitochondrial (PGS1, Q32NB8); Phosphatidylglycerophosphatase and protein-tyrosine phosphatase 1 (PTPMT1, Q8WUK0); Cardiolipin synthase (CRLS1, Q9UJA2); Glycerol-3-phosphate acyltransferase

Genes in the diagram:
GPAM

Metabolites:
CDP-DG(18:0/18:1(9Z)); CDP-DG(22:5(7Z,10Z,13Z,16Z,19Z)/18:0); Clupanodonoyl-CoA; Coenzyme A; Cytidine monophosphate; Cytidine triphosphate; Dihydroxyacetone phosphate; Glycerol 3-phosphate; Hydrogen Ion; LysoPA(22:5(7Z,10Z,13Z,16Z,19Z)/0:0); NAD; NADH; PA(22:5(7Z,10Z,13Z,16Z,19Z)/18:0); PG(16:0/16:0); PGP(22:5(7Z,10Z,13Z,16Z,19Z)/18:0); Phosphate; Pyrophosphate; Stearoyl-CoA; Water

Summary:
Cardiolipin (CL) is an important component of the inner mitochondrial membrane where it constitutes about 20% of the total lipid composition. It is essential for the optimal function of numerous enzymes that are involved in mitochondrial energy metabolism (Wikipedia). Cardiolipin biosynthesis occurs mainly in the mitochondria, but there also exists an alternative synthesis route for CDP-diacylglycerol that takes place in the endoplasmic reticulum. This second route may supplement this pathway. All membrane-localized enzymes are coloured dark green in the image. First, dihydroxyacetone phosphate (or glycerone phosphate) from glycolysis is used by the cytosolic enzyme glycerol-3-phosphate dehydrogenase [NAD(+)] to synthesize sn-glycerol 3-phosphate. Second, the mitochondrial outer membrane enzyme glycerol-3-phosphate acyltransferase esterifies an acyl-group to the sn-1 position of sn-glycerol 3-phosphate to form 1-acyl-sn-glycerol 3-phosphate (lysophosphatidic acid or LPA). Third, the enzyme 1-acyl-sn-glycerol-3-phosphate acyltransferase converts LPA into phosphatidic acid (PA or 1,2-diacyl-sn-glycerol 3-phosphate) by esterifying an acyl-group to the sn-2 position of the glycerol backbone. PA is then transferred to the inner mitochondrial membrane to continue cardiolipin synthesis. Fourth, magnesium-dependent phosphatidate cytidylyltransferase catalyzes the conversion of PA into CDP-diacylglycerol. Fifth, CDP-diacylglycerol--glycerol-3-phosphate 3-phosphatidyltransferase synthesizes phosphatidylglycerophosphate (PGP). Sixth, phosphatidylglycerophosphatase and protein-tyrosine phosphatase dephosphorylates PGP to form phosphatidylglycerol (PG). Last, cardiolipin synthase catalyzes the synthesis of cardiolipin by transferring a phosphatidyl group from a second CDP-diacylglycerol to PG. It requires a divalent metal cation cofactor.

References:
PMID 16678169, PMID 21173190, PMID 22409430, PMID 16460752, PMID 24549054, PMID 7772607, PMID 14702039, PMID 17974005